Drug metabolism in Enterococcus faecium 9730219 1
Subsystem of AGORA2 Enterococcus faecium 9730219 1, a genome-scale metabolic model of Enterococcus faecium 9730219 1, version 2.01. It holds 4 reactions and 2 genes.

1. Chloramphenicol Microbiota nitroreduction (CAP_NR)
   Chloramphenicol + H+ + NADPH <=> H2O + NADP+ + Nitrosochloramphenicol  (cytosol)
   Genes: 1157429.3.2491.peg

2. Clonazepam Microbiota nitroreduction (CZP_NR)
   Clonazepam + 3 H+ + 3 NADPH <=> 7-Aminoclonazepam + 2 H2O + 3 NADP+  (cytosol)
   Genes: 1157429.3.2491.peg

3. Cytidine Deaminase (Gemcitabine) (DFDCYTDD)
   Gemcitabine + H2O + H+ => 2,2-Difluorodeoxyuridine + Ammonium  (cytosol)
   Genes: 1157429.3.49.peg

4. Nitrazepam Microbiota nitroreduction (NZP_NR)
   3 H+ + 3 NADPH + Nitrazepam, Benzalin, Neozepam <=> 7-Amino Nitrozepam + 2 H2O + 3 NADP+  (cytosol)
   Genes: 1157429.3.2491.peg

Genes: 1157429.3.2491.peg, 1157429.3.49.peg